One subsystem of Model Exported from COBRA Toolbox (LucianaMartins26/DielModels), a genome-scale metabolic model of Arabidopsis thaliana: 5 reactions and 5 genes.

- ATP_c + Pyridoxal -> ADP_c + Pyridoxal phosphate in the unknownCompartment3. pfkB type carbohydrate kinase protein family (EC 2.7.1.35), encoded by SOS4.
- ATP_c + Pyridoxine -> ADP_c + Pyridoxine phosphate in the unknownCompartment3. pfkB type carbohydrate kinase protein family (EC 2.7.1.35), encoded by SOS4.
- ATP_c + Pyridoxamine -> ADP_c + Pyridoxamine phosphate in the unknownCompartment3. pfkB type carbohydrate kinase protein family (EC 2.7.1.35), encoded by SOS4.
- 2-Oxoglutarate_c + O-Phospho-4-hydroxy-L-threonine <-> 2-Oxo-3-hydroxy-4-phosphobutanoate + L-Glutamate_c in the unknownCompartment3. phosphoserine aminotransferase, putative (EC 2.6.1.52), encoded by AT2G17630 or PSAT.
- H2O_c + O-Phospho-4-hydroxy-L-threonine -> 4-Hydroxy-L-threonine + Orthophosphate_c in the unknownCompartment3. threonine synthase, putative (EC 4.2.3.1), encoded by AT1G72810 or MTO2.

Subsystem: Vitamin B6 metabolism